Glycine, serine, alanine, and threonine metabolism in Bacteroides sp.
Subsystem of Bacteroides sp. 2_1_33B (cgj-tang/MAMBO_MCMC_run), a genome-scale metabolic model of Bacteroides sp.. It holds 7 reactions and 8 genes.
The model file names no subsystems; reactions are grouped by the subsystem or pathway that their identifiers have in BiGG, VMH, KEGG or MetaCyc, so a group may be only a fragment of its pathway.

- ammonioacetone + H+ + NADH -> 1-Aminopropan-2-ol + NAD+ in the cytosol. aminopropanol dehydrogenase (EC 1.1.1.75), no gene assigned.
- L-aspartate(1-) + ATP -> 4-Phospho-L-aspartate + ADP in the cytosol. aspartate kinase, irreversible, encoded by 469589.3.peg.1290 [g133] or 469589.3.peg.2588 [g134] or 469589.3.peg.3363 [g135] or 469589.3.peg.878 [g136].
- H+ + 3-hydroxypyruvate + NADH <-> D-glycerate + NAD+ in the cytosol. glycerate dehydrogenase (EC 1.1.1.29), encoded by 0000000.0.peg.1616 [g342].
- H+ + 3-hydroxypyruvate + NADPH <-> D-glycerate + NADP+ in the cytosol. Glycerate dehydrogenase (NADP) (EC 1.1.1.79, 1.1.1.81), encoded by 0000000.0.peg.1616 [g342].
- L-homoserine + NAD+ <-> L-Aspartate 4-semialdehyde + H+ + NADH in the cytosol. homoserine dehydrogenase (NADH) (EC 1.1.1.3), encoded by 469589.3.peg.3363 [g135].
- 3-Phospho-D-glycerate + NAD+ <-> 3-phosphonatooxypyruvate(3-) + H+ + NADH in the cytosol. 3-Phospho-D-glycerateNAD+ 2-oxidoreductase (EC 1.1.1.95), encoded by 469589.3.peg.1070 [g536] or 469589.3.peg.3536 [g537].
- L-threonine <-> acetaldehyde + Glycine in the cytosol. Threonine Aldolase (EC 4.1.2.5), encoded by 469589.3.peg.1196 [g658].